ModelinRefCondition_pgp161_c (bgoli/cbmpy-dev): Vitamins and Cofactor Biosynthesis
Organism: an organism or community that the file does not name
4 reactions.
The model file names no subsystems; reactions are grouped by the subsystem or pathway that their identifiers have in BiGG, VMH, KEGG or MetaCyc, so a group may be only a fragment of its pathway.

- NADH + 2 Cob(II)yrinate a,c diamide => H+ + NAD+ + 2 Cob(I)yrinate a,c diamide in the cytosol. cob(II)yrinic acid a,c-diamide reductase, no gene assigned.
- CTP + L-Cysteine + D-4'-Phosphopantothenate => H+ + Phosphate + CDP + N-((R)-4-Phosphopantothenoyl)-L-cysteine in the cytosol. phosphopantothenate-cysteine ligase (EC 6.3.2.5), no gene assigned.
- ATP + Adenosyl cobyrinate hexaamide, Adenosylcobyric acid + D-1-Aminopropan-2-ol O-phosphate => ADP + H+ + Adenosyl cobinamide phosphate + Phosphate in the cytosol. adenosylcobinamide-phosphate synthase (EC 6.3.1.10), no gene assigned.
- ATP + Adenosyl cobyrinate hexaamide, Adenosylcobyric acid + 1-Aminopropan-2-ol => ADP + H+ + Phosphate + Adenosyl cobinamide in the cytosol. adenosylcobinamide-phosphate synthase (EC 6.3.1.10), no gene assigned.